One subsystem of Path2Models BMID000000142194, a genome-scale metabolic model of Methylophaga sp. (strain JAM1): 1 reaction and 1 gene.
The model assigns no subsystems; reactions are grouped by the KEGG pathway of their KEGG reaction, so a group may be only a fragment of its pathway. Arrows are two-way because the pipeline did not curate directions.

1. Phosphonoacetate phosphonohydrolase, EC 3.11.1.2
   H2O + hydrogen phosphonatoacetate(2-) ⇌ H(+) + acetate + phosphate  (intracellular)
   Genes: Q7A_1196

Subsystem: Phosphonate and phosphinate metabolism